# beta-Lactam resistance - Achromobacter xylosoxidans NH44784-1996
KEGG pathway axo01501
Organism: Achromobacter xylosoxidans NH44784-1996 (Prokaryotes > Bacteria > Betaproteobacteria > Achromobacter)
Projected from a reference pathway through KEGG orthologs, so not all of it need apply to this organism.
Class: Human Diseases > Drug resistance: antimicrobial

[Interactions and regulation (reference wiring, genes placed by orthology)]
UDPMurNAc(oyl-L-Ala-D-gamma-Glu-L-Lys-D-Ala-D-Ala) inhibits NH44784_006471 [ampR].
NH44784_006471 [ampR] represses expression of NH44784_057841 [ampC].
NH44784_057841 [ampC] inhibits beta-Lactam antibiotics.
beta-Lactam antibiotics indirectly activates NH44784_017061 [ampG].
NH44784_017061 [ampG] indirectly activates NH44784_063631 [nagZ].
NH44784_063631 [nagZ] indirectly inhibits NH44784_006471 [ampR].

[Genes]
NH44784_017061: AmpG permease [K08218]
NH44784_063631: Beta N-acetyl-glucosaminidase [K01207; EC 3.2.1.52]
NH44784_006471: Glycine cleavage system transcriptional activator [K17850]
NH44784_057841: Beta-lactamase [K01467; EC 3.5.2.6]

[Modules complete in this genome]
beta-Lactam resistance, Bla system (M00627)
